Cardiolipin Biosynthesis CL(22:6(4Z,7Z,10Z,13Z,16Z,19Z)/18:1(9Z)/22:6(4Z,7Z,10Z,13Z,16Z,19Z)/16:1(9Z)) (SMP0701667)

Organism: Rattus norvegicus
Category: Metabolite Pathway / Metabolic

Description
Cardiolipin (CL) is an important component of the inner mitochondrial membrane where it constitutes about 20% of the total lipid composition. It is essential for the optimal function of numerous enzymes that are involved in mitochondrial energy metabolism (Wikipedia). Cardiolipin biosynthesis occurs mainly in the mitochondria, but there also exists an alternative synthesis route for CDP-diacylglycerol that takes place in the endoplasmic reticulum. This second route may supplement this pathway. All membrane-localized enzymes are coloured dark green in the image. First, dihydroxyacetone phosphate (or glycerone phosphate) from glycolysis is used by the cytosolic enzyme glycerol-3-phosphate dehydrogenase [NAD(+)] to synthesize sn-glycerol 3-phosphate. Second, the mitochondrial outer membrane enzyme glycerol-3-phosphate acyltransferase esterifies an acyl-group to the sn-1 position of sn-glycerol 3-phosphate to form 1-acyl-sn-glycerol 3-phosphate (lysophosphatidic acid or LPA). Third, the enzyme 1-acyl-sn-glycerol-3-phosphate acyltransferase converts LPA into phosphatidic acid (PA or 1,2-diacyl-sn-glycerol 3-phosphate) by esterifying an acyl-group to the sn-2 position of the glycerol backbone. PA is then transferred to the inner mitochondrial membrane to continue cardiolipin synthesis. Fourth, magnesium-dependent phosphatidate cytidylyltransferase catalyzes the conversion of PA into CDP-diacylglycerol. Fifth, CDP-diacylglycerol--glycerol-3-phosphate 3-phosphatidyltransferase synthesizes phosphatidylglycerophosphate (PGP). Sixth, phosphatidylglycerophosphatase and protein-tyrosine phosphatase dephosphorylates PGP to form phosphatidylglycerol (PG). Last, cardiolipin synthase catalyzes the synthesis of cardiolipin by transferring a phosphatidyl group from a second CDP-diacylglycerol to PG. It requires a divalent metal cation cofactor.

References
PMID 15057822, PMID 22673903, PMID 15489334, PMID 15632090